Ubiquinone and other terpenoid-quinone biosynthesis in Bacteroides ovatus SD CC 2a
Subsystem of AGORA 1.03 Bacteroides ovatus SD CC 2a, a genome-scale metabolic model of Bacteroides ovatus SD CC 2a. It holds 9 reactions and 8 genes.

1. S-adenosylmethione:2-demthylmenaquinone methyltransferase (menaquinone 8) (AMMQT8r)
   2-Demethylmenaquinone 8 + S-Adenosyl-L-methionine <-> S-Adenosyl-L-homocysteine + proton + Menaquinone 8  (cytosol)
   Genes: 702444.3.peg.1278 or 702444.3.peg.3295

2. 2-heptaprenyl-1,4-naphthoquinone methyltransferase (EC 2.1.1.163) (PHYQS)
   S-Adenosyl-L-methionine + Demethylphylloquinone <-> S-Adenosyl-L-homocysteine + proton + phylloquinone  (cytosol)
   Genes: 702444.3.peg.1278 or 702444.3.peg.3295 or 702444.3.peg.3295

3. isochorismate synthase (ICHORS), EC 5.4.4.2
   chorismate <-> Isochorismate  (cytosol)
   Genes: 702444.3.peg.2796 or 702444.3.peg.2796

4. 2-succinyl-5-enolpyruvyl-6-hydroxy-3-cyclohexene-1-carboxylic-acid synthase (SEPHCHS)
   2-Oxoglutarate + proton + Isochorismate -> 2-Succinyl-5-enolpyruvyl-6-hydroxy-3-cyclohexene-1-carboxylate + carbon dioxide  (cytosol)
   Genes: 702444.3.peg.2795

5. O-succinylbenzoate-CoA synthase (SUCBZS), EC 4.2.1.113
   2-Succinyl-6-hydroxy-2,4-cyclohexadiene-1-carboxylate -> Water + o-Succinylbenzoate  (cytosol)
   Genes: 702444.3.peg.2793

6. o-succinylbenzoate-CoA ligase (SUCBZL), EC 6.2.1.26
   ATP + Coenzyme A + o-Succinylbenzoate -> AMP + Diphosphate + O-Succinylbenzoyl-CoA  (cytosol)
   Genes: 702444.3.peg.2792

7. naphthoate synthase (NPHS), EC 4.1.3.36
   O-Succinylbenzoyl-CoA -> Coenzyme A + 1,4-Dihydroxy-2-naphthoate  (cytosol)
   Genes: 702444.3.peg.2794

8. 1,4-dihydroxy-2-naphthoate octaprenyltransferase (EC 2.5.1.74) (DHNAOPT)
   1,4-Dihydroxy-2-naphthoate + Phytyl diphosphate <-> carbon dioxide + Demethylphylloquinone + proton + Diphosphate  (cytosol)
   Genes: 702444.3.peg.4491

9. 1,4-dihydroxy-2-naphthoate octaprenyltransferase (DHNAOT4), EC 2.5.1.74
   1,4-Dihydroxy-2-naphthoate + proton + all-trans-Octaprenyl diphosphate -> 2-Demethylmenaquinol 8 + carbon dioxide + Diphosphate  (cytosol)
   Genes: 702444.3.peg.4491

Genes: 702444.3.peg.1278, 702444.3.peg.3295, 702444.3.peg.4491, 702444.3.peg.2796, 702444.3.peg.2794, 702444.3.peg.2795, 702444.3.peg.2792, 702444.3.peg.2793